Cardiolipin Biosynthesis CL(10:0/11:0/18:2(9Z,11Z)/i-24:0) (SMP0176090, PW177782)

Organism: Homo sapiens
Category: Metabolic

Description:
Cardiolipin (CL) is an important component of the inner mitochondrial membrane where it constitutes about 20% of the total lipid composition. It is essential for the optimal function of numerous enzymes that are involved in mitochondrial energy metabolism (Wikipedia). Cardiolipin biosynthesis occurs mainly in the mitochondria, but there also exists an alternative synthesis route for CDP-diacylglycerol that takes place in the endoplasmic reticulum. This second route may supplement this pathway. All membrane-localized enzymes are coloured dark green in the image. First, dihydroxyacetone phosphate (or glycerone phosphate) from glycolysis is used by the cytosolic enzyme glycerol-3-phosphate dehydrogenase [NAD(+)] to synthesize sn-glycerol 3-phosphate. Second, the mitochondrial outer membrane enzyme glycerol-3-phosphate acyltransferase esterifies an acyl-group to the sn-1 position of sn-glycerol 3-phosphate to form 1-acyl-sn-glycerol 3-phosphate (lysophosphatidic acid or LPA). Third, the enzyme 1-acyl-sn-glycerol-3-phosphate acyltransferase converts LPA into phosphatidic acid (PA or 1,2-diacyl-sn-glycerol 3-phosphate) by esterifying an acyl-group to the sn-2 position of the glycerol backbone. PA is then transferred to the inner mitochondrial membrane to continue cardiolipin synthesis. Fourth, magnesium-dependent phosphatidate cytidylyltransferase catalyzes the conversion of PA into CDP-diacylglycerol. Fifth, CDP-diacylglycerol--glycerol-3-phosphate 3-phosphatidyltransferase synthesizes phosphatidylglycerophosphate (PGP). Sixth, phosphatidylglycerophosphatase and protein-tyrosine phosphatase dephosphorylates PGP to form phosphatidylglycerol (PG). Last, cardiolipin synthase catalyzes the synthesis of cardiolipin by transferring a phosphatidyl group from a second CDP-diacylglycerol to PG. It requires a divalent metal cation cofactor.

Proteins:
Glycerol-3-phosphate dehydrogenase [NAD(+)], cytoplasmic (GPD1, P21695); 1-Acyl-sn-glycerol-3-phosphate acyltransferase epsilon (AGPAT5, Q9NUQ2); Phosphatidate cytidylyltransferase 2 (CDS2, O95674); CDP-diacylglycerol--glycerol-3-phosphate 3-phosphatidyltransferase, mitochondrial (PGS1, Q32NB8); Phosphatidylglycerophosphatase and protein-tyrosine phosphatase 1 (PTPMT1, Q8WUK0); Cardiolipin synthase (CRLS1, Q9UJA2); Glycerol-3-phosphate acyltransferase

Genes in the diagram:
GPAM

Metabolites:
CDP-DG(18:2(9Z,11Z)/i-24:0); Coenzyme A; Cytidine monophosphate; Cytidine triphosphate; Decanoyl-CoA; Dihydroxyacetone phosphate; Glycerol 3-phosphate; Hydrogen Ion; LysoPA(10:0/0:0); NAD; NADH; PG(16:0/16:0); Phosphate; Pyrophosphate; Undecanoyl-CoA; Water

Reactions among these elements:
1. Dihydroxyacetone phosphate + NADH => Glycerol 3-phosphate + NAD; catalyst: Glycerol-3-phosphate dehydrogenase [NAD(+)], cytoplasmic (GPD1)
2. Decanoyl-CoA + Glycerol 3-phosphate => Coenzyme A + LysoPA(10:0/0:0); catalyst: Glycerol-3-phosphate acyltransferase (GPAM), glycerol-3-phosphate acyltransferase

References:
PMID 16678169, PMID 21173190, PMID 22409430, PMID 18238778, PMID 16460752, PMID 24549054, PMID 7772607, PMID 14702039, PMID 17974005